Citrate cycle (TCA cycle) - Janthinobacterium sp. B9-8
KEGG pathway jab00020
Organism: Janthinobacterium sp. B9-8 (Prokaryotes > Bacteria > Betaproteobacteria > Janthinobacterium)
The steps and any description are KEGG's general ones. This genome's genes are matched to them by orthology.
Class: Metabolism > Carbohydrate metabolism

Citrate cycle (TCA cycle, Krebs cycle) (module M00009, complete in this genome)
1) Acetyl-CoA + Oxaloacetate <=> Citrate. Citrate + CoA <=> Acetyl-CoA + H2O + Oxaloacetate (R00351, EC 2.3.3.1). Catalysed by citrate synthase: gltA (VN23_10070).
2) Citrate <=> Isocitrate. Citrate <=> cis-Aconitate + H2O (R01325, EC 4.2.1.3). Catalysed by aconitate hydratase 2 / 2-methylisocitrate dehydratase: VN23_06130. Then: Isocitrate <=> cis-Aconitate + H2O (R01900, EC 4.2.1.3). Catalysed by aconitate hydratase 2 / 2-methylisocitrate dehydratase: VN23_06130. Alternatively: Citrate <=> Isocitrate (R01324, EC 4.2.1.3). Catalysed by aconitate hydratase 2 / 2-methylisocitrate dehydratase: VN23_06130.
3) Isocitrate => 2-Oxoglutarate. Isocitrate + NADP+ <=> Oxalosuccinate + NADPH + H+ (R01899, EC 1.1.1.42). Catalysed by isocitrate dehydrogenase: VN23_15285. Then: Oxalosuccinate <=> 2-Oxoglutarate + CO2 (R00268, EC 1.1.1.42). Catalysed by isocitrate dehydrogenase: VN23_15285. Alternatively: Isocitrate + NADP+ <=> 2-Oxoglutarate + CO2 + NADPH + H+ (R00267, EC 1.1.1.42). Catalysed by isocitrate dehydrogenase: VN23_15285.
4) 2-Oxoglutarate + Enzyme N6-(lipoyl)lysine => [Dihydrolipoyllysine-residue succinyltransferase] S-succinyldihydrolipoyllysine. 2-Oxoglutarate + Thiamin diphosphate <=> 3-Carboxy-1-hydroxypropyl-ThPP + CO2 (R00621, EC 1.2.4.2). Catalysed by 2-oxoglutarate dehydrogenase E1 component: sucA (VN23_10065). Then: 3-Carboxy-1-hydroxypropyl-ThPP + Enzyme N6-(lipoyl)lysine <=> [Dihydrolipoyllysine-residue succinyltransferase] S-succinyldihydrolipoyllysine + Thiamin diphosphate (R03316, EC 1.2.4.2). Catalysed by 2-oxoglutarate dehydrogenase E1 component: sucA. Alternatively: 2-Oxoglutarate + Enzyme N6-(lipoyl)lysine <=> [Dihydrolipoyllysine-residue succinyltransferase] S-succinyldihydrolipoyllysine + CO2 (R01700, EC 1.2.4.2). Catalysed by 2-oxoglutarate dehydrogenase E1 component: sucA.
5) [Dihydrolipoyllysine-residue succinyltransferase] S-succinyldihydrolipoyllysine <=> Succinyl-CoA + Enzyme N6-(dihydrolipoyl)lysine. Succinyl-CoA + Enzyme N6-(dihydrolipoyl)lysine <=> CoA + [Dihydrolipoyllysine-residue succinyltransferase] S-succinyldihydrolipoyllysine (R02570, EC 2.3.1.61). Catalysed by 2-oxoglutarate dehydrogenase E2 component (dihydrolipoamide succinyltransferase): VN23_10060.
6) Enzyme N6-(dihydrolipoyl)lysine <=> Enzyme N6-(lipoyl)lysine. Enzyme N6-(dihydrolipoyl)lysine + NAD+ <=> Enzyme N6-(lipoyl)lysine + NADH + H+ (R07618, EC 1.8.1.4). Catalysed by dihydrolipoyl dehydrogenase: VN23_00820, VN23_10055.
7) Succinyl-CoA <=> Succinate. ATP + Succinate + CoA <=> ADP + Orthophosphate + Succinyl-CoA (R00405, EC 6.2.1.5). Catalysed by succinyl-CoA synthetase alpha subunit: VN23_10045; succinyl-CoA synthetase beta subunit: sucC (VN23_10050).
8) Succinate <=> Fumarate. Quinone + Succinate <=> Hydroquinone + Fumarate (R02164, EC 1.3.5.1). Catalysed by succinate dehydrogenase flavoprotein subunit: VN23_10085; succinate dehydrogenase iron-sulfur subunit: sdhB (VN23_10080); succinate dehydrogenase cytochrome b subunit: VN23_10095; succinate dehydrogenase membrane anchor subunit: VN23_10090; succinate dehydrogenase flavoprotein subunit: VN23_05450; succinate dehydrogenase iron-sulfur subunit: VN23_05455; succinate dehydrogenase subunit C: VN23_05460; succinate dehydrogenase subunit D: VN23_05465.
9) Fumarate <=> (S)-Malate. (S)-Malate <=> Fumarate + H2O (R01082, EC 4.2.1.2). Catalysed by fumarate hydratase, class I: VN23_09325; fumarate hydratase, class II: aspA (VN23_03440).
10) (S)-Malate <=> Oxaloacetate. (S)-Malate + NAD+ <=> Oxaloacetate + NADH + H+ (R00342, EC 1.1.1.37). Catalysed by malate dehydrogenase: VN23_10105.

Pyruvate oxidation, pyruvate => acetyl-CoA (module M00307, complete in this genome)
1) Pyruvate + Thiamin diphosphate => 2-(alpha-Hydroxyethyl)thiamine diphosphate. Pyruvate + Thiamin diphosphate <=> 2-(alpha-Hydroxyethyl)thiamine diphosphate + CO2 (R00014, EC 1.2.4.1). Catalysed by pyruvate dehydrogenase E1 component: aceE (VN23_00830).
2) 2-(alpha-Hydroxyethyl)thiamine diphosphate + Enzyme N6-(lipoyl)lysine <=> [Dihydrolipoyllysine-residue acetyltransferase] S-acetyldihydrolipoyllysine + Thiamin diphosphate (R03270, EC 1.2.4.1). Catalysed by pyruvate dehydrogenase E1 component: aceE.
3) [Dihydrolipoyllysine-residue acetyltransferase] S-acetyldihydrolipoyllysine <=> Acetyl-CoA + Enzyme N6-(dihydrolipoyl)lysine. Acetyl-CoA + Enzyme N6-(dihydrolipoyl)lysine <=> CoA + [Dihydrolipoyllysine-residue acetyltransferase] S-acetyldihydrolipoyllysine (R02569, EC 2.3.1.12). Catalysed by pyruvate dehydrogenase E2 component (dihydrolipoyllysine-residue acetyltransferase): VN23_00825.
  Alternative to steps 1-3: Pyruvate => Acetyl-CoA. Pyruvate + CoA + NAD+ <=> Acetyl-CoA + CO2 + NADH + H+ (R00209, EC 1.2.1.104). Catalysed by pyruvate dehydrogenase E1 component: aceE; dihydrolipoyl dehydrogenase: VN23_00820, VN23_10055; pyruvate dehydrogenase E2 component (dihydrolipoyllysine-residue acetyltransferase): VN23_00825.
4) Enzyme N6-(dihydrolipoyl)lysine <=> Enzyme N6-(lipoyl)lysine. Reaction R07618 (VN23_00820, VN23_10055), as in step 6 of module M00009.

Modules complete in this genome
  Citrate cycle, first carbon oxidation, oxaloacetate => 2-oxoglutarate (M00010)
  Citrate cycle, second carbon oxidation, 2-oxoglutarate => oxaloacetate (M00011)
  Citrate cycle (TCA cycle, Krebs cycle) (M00009)
  Pyruvate oxidation, pyruvate => acetyl-CoA (M00307)
